Cardiolipin Biosynthesis CL(16:1(9Z)/18:1(11Z)/18:3(9Z,12Z,15Z)/22:0) (SMP0098900, PW099923)

Organism: Drosophila melanogaster
Category: Metabolite Pathway / Metabolic

Description
Cardiolipin (CL) is an important component of the inner mitochondrial membrane where it constitutes about 20% of the total lipid composition. It is essential for the optimal function of numerous enzymes that are involved in mitochondrial energy metabolism (Wikipedia). Cardiolipin biosynthesis occurs mainly in the mitochondria, but there also exists an alternative synthesis route for CDP-diacylglycerol that takes place in the endoplasmic reticulum. This second route may supplement this pathway. All membrane-localized enzymes are coloured dark green in the image. First, dihydroxyacetone phosphate (or glycerone phosphate) from glycolysis is used by the cytosolic enzyme glycerol-3-phosphate dehydrogenase [NAD(+)] to synthesize sn-glycerol 3-phosphate. Second, the mitochondrial outer membrane enzyme glycerol-3-phosphate acyltransferase esterifies an acyl-group to the sn-1 position of sn-glycerol 3-phosphate to form 1-acyl-sn-glycerol 3-phosphate (lysophosphatidic acid or LPA). Third, the enzyme 1-acyl-sn-glycerol-3-phosphate acyltransferase converts LPA into phosphatidic acid (PA or 1,2-diacyl-sn-glycerol 3-phosphate) by esterifying an acyl-group to the sn-2 position of the glycerol backbone. PA is then transferred to the inner mitochondrial membrane to continue cardiolipin synthesis. Fourth, magnesium-dependent phosphatidate cytidylyltransferase catalyzes the conversion of PA into CDP-diacylglycerol. Fifth, CDP-diacylglycerol--glycerol-3-phosphate 3-phosphatidyltransferase synthesizes phosphatidylglycerophosphate (PGP). Sixth, phosphatidylglycerophosphatase and protein-tyrosine phosphatase dephosphorylates PGP to form phosphatidylglycerol (PG). Last, cardiolipin synthase catalyzes the synthesis of cardiolipin by transferring a phosphatidyl group from a second CDP-diacylglycerol to PG. It requires a divalent metal cation cofactor.

Reactions and transport
1. NADH + Dihydroxyacetone phosphate + Hydrogen Ion => NAD + Glycerol 3-phosphate; catalyst: Glycerol-3-phosphate dehydrogenase [NAD(+)], cytoplasmic (Gpdh)
2. Palmitoleyl-CoA + Glycerol 3-phosphate => Coenzyme A + LPA(16:1(9Z)/0:0); catalyst: BcDNA.GH07066 (mino)
3. LPA(16:1(9Z)/0:0) + cis-Vaccenoyl-CoA => Coenzyme A + PA(16:1(9Z)/18:1(11Z)); catalyst: 1-acyl-sn-glycerol-3-phosphate acyltransferase (Agpat1)
4. Transport: PA(16:1(9Z)/18:1(11Z)) [Mitochondrial Outer Membrane] => PA(16:1(9Z)/18:1(11Z)) [Mitochondrial Inner Membrane]
5. PA(16:1(9Z)/18:1(11Z)) + Cytidine triphosphate => CDP-DG(16:1(9Z)/18:1(11Z)) + Pyrophosphate; catalyst: Phosphatidate cytidylyltransferase (CdsA-RA); EC 2.7.7.41
6. CDP-DG(16:1(9Z)/18:1(11Z)) + Glycerol 3-phosphate => Cytidine monophosphate + PGP(16:1(9Z)/18:1(11Z)); catalyst: CDP-diacylglycerol--glycerol-3-phosphate 3-phosphatidyltransferase (PL D); EC 2.7.8.5
7. Water + PGP(16:1(9Z)/18:1(11Z)) => PG(16:1(9Z)/18:1(11Z)) + Phosphate; catalyst: Phosphatidylglycerophosphatase and protein-tyrosine phosphatase 1 (PTPMT1)
8. CDP-DG(18:3(9Z,12Z,15Z)/22:0) + PG(16:1(9Z)/18:1(11Z)) => Cytidine monophosphate + CL(16:1(9Z)/18:1(11Z)/18:3(9Z,12Z,15Z)/22:0); catalyst: Probable cardiolipin synthase (CMP-forming) (CLS)

Linked pathways
Glycolysis via Dihydroxyacetone phosphate

Proteins
Phosphatidate cytidylyltransferase (CdsA-RA, B6IDT4); BcDNA.GH07066 (mino, Q9Y137); 1-acyl-sn-glycerol-3-phosphate acyltransferase (Agpat1, Q9VYJ4); Glycerol-3-phosphate dehydrogenase [NAD(+)], cytoplasmic (Gpdh, Q9VML0); CDP-diacylglycerol--glycerol-3-phosphate 3-phosphatidyltransferase (PL D, Q9VE36); Phosphatidylglycerophosphatase and protein-tyrosine phosphatase 1 (PTPMT1, Q9VCI6); Probable cardiolipin synthase (CMP-forming) (CLS, Q9VBN4)

Metabolites
CDP-DG(16:1(9Z)/18:1(11Z)); CDP-DG(18:3(9Z,12Z,15Z)/22:0); CL(16:1(9Z)/18:1(11Z)/18:3(9Z,12Z,15Z)/22:0); Coenzyme A; Cytidine monophosphate; Cytidine triphosphate; Dihydroxyacetone phosphate; Glycerol 3-phosphate; Hydrogen Ion; LPA(16:1(9Z)/0:0); NAD; NADH; PA(16:1(9Z)/18:1(11Z)); PG(16:1(9Z)/18:1(11Z)); PGP(16:1(9Z)/18:1(11Z)); Palmitoleyl-CoA; Phosphate; Pyrophosphate; Water; cis-Vaccenoyl-CoA

References
PMID 21676256, PMID 22409430, PMID 21985965, PMID 10731132, PMID 12537568, PMID 12537572